BIFADO (epalanques/MSBHH): Histidine
Organism: an organism or community that the file does not name
8 reactions and 9 genes.

reaction | equation | compartment | EC | gene rule | PMID
ATP phosphoribosyltransferase | ATP_C10H16N5O13P3 + 5-Phospho-alpha-D-ribose 1-diphosphate_C5H13O14P3 → Diphosphate_H4O7P2 + 1-(5-Phosphoribosyl)-ATP_C15H25N5O20P4 | cytosol | 2.4.2.17 | BIFADO_01205 | -
phosphoribosyl-ATP pyrophosphatase | H2O_H2O + 1-(5-Phosphoribosyl)-ATP_C15H25N5O20P4 → H+ + Diphosphate_H4O7P2 + 1-(5-Phosphoribosyl)-AMP_C15H23N5O14P2 | cytosol | 3.6.1.31 | BIFADO_01206 | -
phosphoribosyl-AMP cyclohydrolase | H2O_H2O + 1-(5-Phosphoribosyl)-AMP_C15H23N5O14P2 → 1-(5-Phosphoribosyl)-5-[(5-phosphoribosylamino)methylideneamino]imidazole-4-carboxamide_C15H25N5O15P2 | cytosol | 3.5.4.19 | BIFADO_01212 | -
1-(5-phosphoribosyl)-5-[(5-phosphoribosylamino)methylideneamino)imidazole-4-carboxamide isomerase | 1-(5-Phosphoribosyl)-5-[(5-phosphoribosylamino)methylideneamino]imidazole-4-carboxamide_C15H25N5O15P2 ⇌ 5-[(5-phospho-1-deoxyribulos-1-ylamino)methylideneamino]-1-(5-phosphoribosyl)imidazole-4-carboxamide_C15H25N5O15P2 | cytosol | 5.3.1.16 | BIFADO_02239 | -
Imidazole-glycerol-3-phosphate synthase | L-Glutamine_C5H10N2O3 + 5-[(5-phospho-1-deoxyribulos-1-ylamino)methylideneamino]-1-(5-phosphoribosyl)imidazole-4-carboxamide_C15H25N5O15P2 → H+ + L-Glutamate_C5H9NO4 + 5-Amino-1-(5-Phospho-D-ribosyl)imidazole-4-carboxamide_C9H15N4O8P + D-erythro-1-(Imidazol-4-yl)glycerol 3-phosphate_C6H11N2O6P | cytosol | 2.4.2.-, 4.1.3.-, 4.3.2. | BIFADO_01213 and BIFADO_02240 | -
histidinol-phosphate transaminase | L-Glutamate_C5H9NO4 + 3-(Imidazol-4-yl)-2-oxopropyl phosphate_C6H9N2O5P → 2-Oxoglutarate_C5H6O5 + L-Histidinol phosphate_C6H12N3O4P | cytosol | 2.6.1.9 | BIFADO_02243 | -
imidazoleglycerol-phosphate dehydratase | D-erythro-1-(Imidazol-4-yl)glycerol 3-phosphate_C6H11N2O6P → H2O_H2O + 3-(Imidazol-4-yl)-2-oxopropyl phosphate_C6H9N2O5P | cytosol | 4.2.1.19 | BIFADO_02242 | -
histidinol dehydrogenase | H2O_H2O + 2 NAD+_C21H27N7O14P2 + L-Histidinol_C6H11N3O → 3 H+ + 2 NADH_C21H29N7O14P2 + L-Histidine_C6H9N3O2 | cytosol | 1.1.1.23 | BIFADO_02244 | -